Glycerophospholipid metabolism in Propionibacterium avidum 44067 (part 2 of 2)
Subsystem of AGORA2 Propionibacterium avidum 44067, a genome-scale metabolic model of Propionibacterium avidum 44067, version 2.01. It holds 131 reactions and 23 genes.
Reactions are grouped by the subsystem they have in other AGORA2 strains.

- CTP + H+ + 1,2-diisopentadecanoyl-sn-glycerol 3-phosphate (13-methyl-tetradecanoyl, iso-C15) -> CDP-1,2-diisopentadecanoylglycerol (13-methyl-tetradecanoyl, iso-C15) + Diphosphate in the cytoplasm. isopentadecanoyl-phosphatidate cytidylyltransferase (EC 2.7.7.41), encoded by g.30858.CDS.7. MetaNetX MNXR80504.
- 1-isohexadecanoyl-sn-glycerol 3-phosphate (14-methyl-pentadecanoyl, iso-C16) + fa6coa,Iso-C16:0 CoA Isohexadecanoyl-CoA -> CoA + H+ + 1,2-diisohexadecanoyl-sn-glycerol 3-phosphate (14-methyl-pentadecanoyl, iso-C16) in the cytoplasm. isohexadecanoyl-1-acylglycerol-3-phosphate O-acyltransferase (EC 2.3.1.51), encoded by g.30858.CDS.393 or g.30858.CDS.305 or g.30858.CDS.1307 or g.30858.CDS.2179. MetaNetX MNXR28676.
- CTP + H+ + 1,2-diisohexadecanoyl-sn-glycerol 3-phosphate (14-methyl-pentadecanoyl, iso-C16) -> CDP-1,2-diisohexadecanoylglycerol (14-methyl-pentadecanoyl, iso-C16) + Diphosphate in the cytoplasm. isohexadecanoyl-phosphatidate cytidylyltransferase (EC 2.7.7.41), encoded by g.30858.CDS.7. MetaNetX MNXR80506.
- 1-anteisopentadecanoyl-sn-glycerol 3-phosphate (12-methyl-tetradecanoyl, anteiso-C15) + fa4coa,Anteiso-C15:0 CoA Anteisopentadecanoyl-CoA -> CoA + H+ + 1,2-dianteisopentadecanoyl-sn-glycerol 3-phosphate (12-methyl-tetradecanoyl, anteiso-C15) in the cytoplasm. anteisopentadecanoyl-1-acylglycerol-3-phosphate O-acyltransferase (EC 2.3.1.51), encoded by g.30858.CDS.2179 or g.30858.CDS.305 or g.30858.CDS.1307 or g.30858.CDS.393. MetaNetX MNXR28675.
- CTP + H+ + 1,2-dianteisopentadecanoyl-sn-glycerol 3-phosphate (12-methyl-tetradecanoyl, anteiso-C15) -> CDP-1,2-dianteisopentadecanoylglycerol (12-methyl-tetradecanoyl, anteiso-C15) + Diphosphate in the cytoplasm. anteisopentadecanoyl-phosphatidate cytidylyltransferase (EC 2.7.7.41), encoded by g.30858.CDS.7. MetaNetX MNXR80505.
- CTP + H+ + 1,2-didodecanoyl-sn-glycerol 3-phosphate -> CDP-1,2-didodecanoylglycerol + Diphosphate in the cytoplasm. CDP-diacylglycerol synthetase (n-C12:0) (EC 2.7.7.41), encoded by g.30858.CDS.7. MetaNetX MNXR68647.
- 1-tetradecanoyl-sn-glycerol 3-phosphate + Myristoyl-ACP (n-C14:0ACP) -> acyl carrier protein + 1,2-ditetradecanoyl-sn-glycerol 3-phosphate in the cytoplasm. 1-tetradecanoyl-sn-glycerol 3-phosphate O-acyltransferase (n-C14:0) (EC 2.3.1.51), encoded by g.30858.CDS.305 or g.30858.CDS.1307 or g.30858.CDS.2179 or g.30858.CDS.393. MetaNetX MNXR81582.
- 1-tetradec-7-enoyl-sn-glycerol 3-phosphate + cis-tetradec-7-enoyl-[acyl-carrier protein] (n-C14:1) -> acyl carrier protein + 1,2-ditetradec-7-enoyl-sn-glycerol 3-phosphate in the cytoplasm. 1-tetradec-7-enoyl-sn-glycerol 3-phosphate O-acyltransferase (n-C14:1) (EC 2.3.1.51), encoded by g.30858.CDS.393 or g.30858.CDS.2179 or g.30858.CDS.1307 or g.30858.CDS.305. MetaNetX MNXR68313.
- CTP + H+ + 1,2-ditetradec-7-enoyl-sn-glycerol 3-phosphate -> CDP-1,2-ditetradec-7-enoylglycerol + Diphosphate in the cytoplasm. CDP-diacylglycerol synthetase (n-C14:1) (EC 2.7.7.41), encoded by g.30858.CDS.7. MetaNetX MNXR68649.
- 1-hexadecanoyl-sn-glycerol 3-phosphate + Palmitoyl-ACP (n-C16:0ACP) -> acyl carrier protein + 1,2-dihexadecanoyl-sn-glycerol 3-phosphate in the cytoplasm. 1-hexadecanoyl-sn-glycerol 3-phosphate O-acyltransferase (n-C16:0) (EC 2.3.1.51), encoded by g.30858.CDS.305 or g.30858.CDS.1307 or g.30858.CDS.2179 or g.30858.CDS.393. MetaNetX MNXR81583.
- 1-hexadec-9-enoyl-sn-glycerol 3-phosphate + cis-hexadec-9-enoyl-[acyl-carrier protein] (n-C16:1) -> acyl carrier protein + 1,2-dihexadec-9-enoyl-sn-glycerol 3-phosphate in the cytoplasm. 1-hexadec-7-enoyl-sn-glycerol 3-phosphate O-acyltransferase (n-C16:1) (EC 2.3.1.51), encoded by g.30858.CDS.393 or g.30858.CDS.1307 or g.30858.CDS.305 or g.30858.CDS.2179. MetaNetX MNXR81585.
- CTP + H+ + 1,2-dihexadec-9-enoyl-sn-glycerol 3-phosphate -> CDP-1,2-dihexadec-9-enoylglycerol + Diphosphate in the cytoplasm. CDP-diacylglycerol synthetase (n-C16:1) (EC 2.7.7.41), encoded by g.30858.CDS.7. MetaNetX MNXR68652.
- 1-octadec-11-enoyl-sn-glycerol 3-phosphate + cis-octadec-11-enoyl-[acyl-carrier protein] (n-C18:1) -> acyl carrier protein + 1,2-dioctadec-11-enoyl-sn-glycerol 3-phosphate in the cytoplasm. 1-octadec-7-enoyl-sn-glycerol 3-phosphate O-acyltransferase (n-C18:1) (EC 2.3.1.51), encoded by g.30858.CDS.393 or g.30858.CDS.1307 or g.30858.CDS.305 or g.30858.CDS.2179. MetaNetX MNXR81588.
- CTP + H+ + 1,2-dioctadec-11-enoyl-sn-glycerol 3-phosphate -> CDP-1,2-dioctadec-11-enoylglycerol + Diphosphate in the cytoplasm. CDP-diacylglycerol synthetase (n-C18:1) (EC 2.7.7.41), encoded by g.30858.CDS.7. MetaNetX MNXR68654.
- ATP + CoA + Pimelate -> AMP + Pimeloyl-CoA + Diphosphate in the cytoplasm. 6-carboxyhexanoate-CoA ligase (EC 6.2.1.14), no gene assigned. MetaNetX MNXR1141.
- ATP + glycerone -> ADP + Dihydroxyacetone phosphate + H+ in the cytoplasm. dihydroxyacetone kinase (EC 2.7.1.29), encoded by g.30858.CDS.1482. MetaNetX MNXR1537.
- sn-Glycero-3-phosphocholine + H2O -> Choline + Glycerol 3-phosphate + H+ in the cytoplasm. Glycerophosphodiester Phosphodiesterase (Glycerophosphocholine) (EC 3.1.4.2, 3.1.4.46), encoded by g.30858.CDS.1766 or g.30858.CDS.2224. Rhea 16064; KEGG R01030; MetaNetX MNXR100410.
- 1-acyl-sn-glycerol 3-phosphate(2-) + H2O -> laurate + Glycerol 3-phosphate + H+ in the cytoplasm. Lysophospholipase L1 (2-acylglycerophosphotidate, n-C12:0) (EC 3.1.1.5), encoded by g.30858.CDS.1762 or g.30858.CDS.990 or g.30858.CDS.1523 or g.30858.CDS.349 or g.30858.CDS.113. MetaNetX MNXR3269.
- 1-tetradecanoyl-sn-glycerol 3-phosphate + H2O -> Glycerol 3-phosphate + H+ + tetradecanoate (n-C14:0) in the cytoplasm. Lysophospholipase L1 (2-acylglycerophosphotidate, n-C14:0) (EC 3.1.1.5), encoded by g.30858.CDS.1762 or g.30858.CDS.1523 or g.30858.CDS.990 or g.30858.CDS.349 or g.30858.CDS.113. MetaNetX MNXR3270.
- 1-tetradec-7-enoyl-sn-glycerol 3-phosphate + H2O -> Glycerol 3-phosphate + H+ + tetradecenoate (n-C14:1) in the cytoplasm. Lysophospholipase L1 (2-acylglycerophosphotidate, n-C14:1) (EC 3.1.1.5), encoded by g.30858.CDS.990 or g.30858.CDS.1523 or g.30858.CDS.1762 or g.30858.CDS.113 or g.30858.CDS.349. MetaNetX MNXR69333.
- 1-hexadecanoyl-sn-glycerol 3-phosphate + H2O -> Glycerol 3-phosphate + H+ + Hexadecanoate (n-C16:0) in the cytoplasm. Lysophospholipase L1 (2-acylglycerophosphotidate, n-C16:0) (EC 3.1.1.5), encoded by g.30858.CDS.990 or g.30858.CDS.1523 or g.30858.CDS.1762 or g.30858.CDS.113 or g.30858.CDS.349. MetaNetX MNXR69334.
- 1-hexadec-9-enoyl-sn-glycerol 3-phosphate + H2O -> Glycerol 3-phosphate + H+ + Hexadecenoate (n-C16:1) in the cytoplasm. Lysophospholipase L1 (2-acylglycerophosphotidate, n-C16:1) (EC 3.1.1.5), encoded by g.30858.CDS.1762 or g.30858.CDS.990 or g.30858.CDS.1523 or g.30858.CDS.113 or g.30858.CDS.349. MetaNetX MNXR80380.
- 1-octadec-11-enoyl-sn-glycerol 3-phosphate + H2O -> Glycerol 3-phosphate + H+ + octadecenoate (n-C18:1) in the cytoplasm. Lysophospholipase L1 (2-acylglycerophosphotidate, n-C18:1) (EC 3.1.1.5), encoded by g.30858.CDS.1762 or g.30858.CDS.990 or g.30858.CDS.1523 or g.30858.CDS.349 or g.30858.CDS.113. MetaNetX MNXR69337.
- 1-Acyl-sn-glycero-3-phosphoethanolamine (n-C12:0) + H2O -> laurate + sn-Glycero-3-phosphoethanolamine + H+ in the cytoplasm. Lysophospholipase L1 (2-acylglycerophosphoethanolamine, n-C12:0) (EC 3.1.1.5), encoded by g.30858.CDS.1523 or g.30858.CDS.990 or g.30858.CDS.1762 or g.30858.CDS.349 or g.30858.CDS.113. MetaNetX MNXR94194.
- sn-Glycero-3-phosphoethanolamine + H2O -> Ethanolamine + Glycerol 3-phosphate + H+ in the cytoplasm. Glycerophosphodiester phosphodiesterase (Glycerophosphoethanolamine) (EC 3.1.4.46), encoded by g.30858.CDS.2224 or g.30858.CDS.1766. MetaNetX MNXR2803.
- 1-Acyl-sn-glycero-3-phosphoethanolamine (n-C14:0) + H2O -> sn-Glycero-3-phosphoethanolamine + H+ + tetradecanoate (n-C14:0) in the cytoplasm. Lysophospholipase L1 (2-acylglycerophosphoethanolamine, n-C14:0) (EC 3.1.1.5), encoded by g.30858.CDS.1762 or g.30858.CDS.990 or g.30858.CDS.1523 or g.30858.CDS.349 or g.30858.CDS.113. MetaNetX MNXR3277.
- 1-Acyl-sn-glycero-3-phosphoethanolamine (n-C14:1) + H2O -> sn-Glycero-3-phosphoethanolamine + H+ + tetradecenoate (n-C14:1) in the cytoplasm. Lysophospholipase L1 (2-acylglycerophosphoethanolamine, n-C14:1) (EC 3.1.1.5), encoded by g.30858.CDS.1762 or g.30858.CDS.990 or g.30858.CDS.1523 or g.30858.CDS.349 or g.30858.CDS.113. MetaNetX MNXR94195.
- 1-Acyl-sn-glycero-3-phosphoethanolamine (n-C16:0) + H2O -> sn-Glycero-3-phosphoethanolamine + H+ + Hexadecanoate (n-C16:0) in the cytoplasm. Lysophospholipase L1 (2-acylglycerophosphoethanolamine, n-C16:0) (EC 3.1.1.5), encoded by g.30858.CDS.1523 or g.30858.CDS.990 or g.30858.CDS.1762 or g.30858.CDS.113 or g.30858.CDS.349. MetaNetX MNXR3279.
- 1-Acyl-sn-glycero-3-phosphoethanolamine (n-C16:1) + H2O -> sn-Glycero-3-phosphoethanolamine + H+ + Hexadecenoate (n-C16:1) in the cytoplasm. Lysophospholipase L1 (2-acylglycerophosphoethanolamine, n-C16:1) (EC 3.1.1.5), encoded by g.30858.CDS.1762 or g.30858.CDS.1523 or g.30858.CDS.990 or g.30858.CDS.113 or g.30858.CDS.349. MetaNetX MNXR94196.
- 1-Acyl-sn-glycero-3-phosphoethanolamine (n-C18:0) + H2O -> sn-Glycero-3-phosphoethanolamine + H+ + octadecanoate (n-C18:0) in the cytoplasm. Lysophospholipase L1 (2-acylglycerophosphoethanolamine, n-C18:0) (EC 3.1.1.5), encoded by g.30858.CDS.990 or g.30858.CDS.1523 or g.30858.CDS.1762 or g.30858.CDS.349 or g.30858.CDS.113. MetaNetX MNXR80382.
- 1-Acyl-sn-glycero-3-phosphoethanolamine (n-C18:1) + H2O -> sn-Glycero-3-phosphoethanolamine + H+ + octadecenoate (n-C18:1) in the cytoplasm. Lysophospholipase L1 (2-acylglycerophosphoethanolamine, n-C18:1) (EC 3.1.1.5), encoded by g.30858.CDS.1762 or g.30858.CDS.1523 or g.30858.CDS.990 or g.30858.CDS.349 or g.30858.CDS.113. MetaNetX MNXR80383.
- 1-Acyl-sn-glycero-3-phosphoglycerol (n-C12:0) + H2O -> laurate + Glycerophosphoglycerol + H+ in the cytoplasm. Lysophospholipase L1 (2-acylglycerophosphoglycerol, n-C12:0) (EC 3.1.1.5), encoded by g.30858.CDS.990 or g.30858.CDS.1523 or g.30858.CDS.1762 or g.30858.CDS.349 or g.30858.CDS.113. MetaNetX MNXR94197.
- Glycerophosphoglycerol + H2O -> Glycerol 3-phosphate + Glycerol + H+ in the cytoplasm. Glycerophosphodiester phosphodiesterase (Glycerophosphoglycerol) (EC 3.1.4.46), encoded by g.30858.CDS.1766 or g.30858.CDS.2224. MetaNetX MNXR69183.
- 1-Acyl-sn-glycero-3-phosphoglycerol (n-C14:0) + H2O -> Glycerophosphoglycerol + H+ + tetradecanoate (n-C14:0) in the cytoplasm. Lysophospholipase L1 (2-acylglycerophosphoglycerol, n-C14:0) (EC 3.1.1.5), encoded by g.30858.CDS.990 or g.30858.CDS.1523 or g.30858.CDS.1762 or g.30858.CDS.349 or g.30858.CDS.113. MetaNetX MNXR94198.
- 1-Acyl-sn-glycero-3-phosphoglycerol (n-C14:1) + H2O -> Glycerophosphoglycerol + H+ + tetradecenoate (n-C14:1) in the cytoplasm. Lysophospholipase L1 (2-acylglycerophosphoglycerol, n-C14:1) (EC 3.1.1.5), encoded by g.30858.CDS.1762 or g.30858.CDS.990 or g.30858.CDS.1523 or g.30858.CDS.349 or g.30858.CDS.113. MetaNetX MNXR94199.
- 1-Acyl-sn-glycero-3-phosphoglycerol (n-C16:0) + H2O -> Glycerophosphoglycerol + H+ + Hexadecanoate (n-C16:0) in the cytoplasm. Lysophospholipase L1 (2-acylglycerophosphoglycerol, n-C16:0) (EC 3.1.1.5), encoded by g.30858.CDS.1523 or g.30858.CDS.990 or g.30858.CDS.1762 or g.30858.CDS.349 or g.30858.CDS.113. MetaNetX MNXR94200.
- 1-Acyl-sn-glycero-3-phosphoglycerol (n-C16:1) + H2O -> Glycerophosphoglycerol + H+ + Hexadecenoate (n-C16:1) in the cytoplasm. Lysophospholipase L1 (2-acylglycerophosphoglycerol, n-C16:1) (EC 3.1.1.5), encoded by g.30858.CDS.1762 or g.30858.CDS.1523 or g.30858.CDS.990 or g.30858.CDS.349 or g.30858.CDS.113. MetaNetX MNXR94201.
- 1-Acyl-sn-glycero-3-phosphoglycerol (n-C18:0) + H2O -> Glycerophosphoglycerol + H+ + octadecanoate (n-C18:0) in the cytoplasm. Lysophospholipase L1 (2-acylglycerophosphoglycerol, n-C18:0) (EC 3.1.1.5), encoded by g.30858.CDS.1762 or g.30858.CDS.1523 or g.30858.CDS.990 or g.30858.CDS.349 or g.30858.CDS.113. MetaNetX MNXR94202.
- 1-Acyl-sn-glycero-3-phosphoglycerol (n-C18:1) + H2O -> Glycerophosphoglycerol + H+ + octadecenoate (n-C18:1) in the cytoplasm. Lysophospholipase L1 (2-acylglycerophosphoglycerol, n-C18:1) (EC 3.1.1.5), encoded by g.30858.CDS.1523 or g.30858.CDS.990 or g.30858.CDS.1762 or g.30858.CDS.349 or g.30858.CDS.113. MetaNetX MNXR69346.
- 2-dodecanoyl-sn-glycerol 3-phosphate + H2O -> laurate + Glycerol 3-phosphate + 2 H+ in the cytoplasm. Lysophospholipase L2 (2-acylglycerophosphotidate, n-C12:0) (EC 3.1.1.5), encoded by g.30858.CDS.1762 or g.30858.CDS.1523 or g.30858.CDS.990 or g.30858.CDS.113 or g.30858.CDS.349. MetaNetX MNXR69347.
- 2-tetradecanoyl-sn-glycerol 3-phosphate + H2O -> Glycerol 3-phosphate + 2 H+ + tetradecanoate (n-C14:0) in the cytoplasm. Lysophospholipase L2 (2-acylglycerophosphotidate, n-C14:0) (EC 3.1.1.5), encoded by g.30858.CDS.1762 or g.30858.CDS.990 or g.30858.CDS.1523 or g.30858.CDS.113 or g.30858.CDS.349. MetaNetX MNXR69348.
- 2-tetradec-7-enoyl-sn-glycerol 3-phosphate + H2O -> Glycerol 3-phosphate + 2 H+ + tetradecenoate (n-C14:1) in the cytoplasm. Lysophospholipase L2 (2-acylglycerophosphotidate, n-C14:1) (EC 3.1.1.5), encoded by g.30858.CDS.1762 or g.30858.CDS.990 or g.30858.CDS.1523 or g.30858.CDS.349 or g.30858.CDS.113. MetaNetX MNXR69349.
- 2-hexadecanoyl-sn-glycerol 3-phosphate + H2O -> Glycerol 3-phosphate + 2 H+ + Hexadecanoate (n-C16:0) in the cytoplasm. Lysophospholipase L2 (2-acylglycerophosphotidate, n-C16:0) (EC 3.1.1.5), encoded by g.30858.CDS.990 or g.30858.CDS.1523 or g.30858.CDS.1762 or g.30858.CDS.113 or g.30858.CDS.349. MetaNetX MNXR83224.
- 2-hexadec-9-enoyl-sn-glycerol 3-phosphate + H2O -> Glycerol 3-phosphate + 2 H+ + Hexadecenoate (n-C16:1) in the cytoplasm. Lysophospholipase L2 (2-acylglycerophosphotidate, n-C16:1) (EC 3.1.1.5), encoded by g.30858.CDS.990 or g.30858.CDS.1523 or g.30858.CDS.1762 or g.30858.CDS.349 or g.30858.CDS.113. MetaNetX MNXR80385.
- 2-octadecanoyl-sn-glycerol 3-phosphate + H2O -> Glycerol 3-phosphate + 2 H+ + octadecanoate (n-C18:0) in the cytoplasm. Lysophospholipase L2 (2-acylglycerophosphotidate, n-C18:0) (EC 3.1.1.5), encoded by g.30858.CDS.1762 or g.30858.CDS.1523 or g.30858.CDS.990 or g.30858.CDS.113 or g.30858.CDS.349. MetaNetX MNXR83225.
- 2-octadec-11-enoyl-sn-glycerol 3-phosphate + H2O -> Glycerol 3-phosphate + 2 H+ + octadecenoate (n-C18:1) in the cytoplasm. Lysophospholipase L2 (2-acylglycerophosphotidate, n-C18:1) (EC 3.1.1.5), encoded by g.30858.CDS.1762 or g.30858.CDS.1523 or g.30858.CDS.990 or g.30858.CDS.113 or g.30858.CDS.349. MetaNetX MNXR69352.
- 2-Acyl-sn-glycero-3-phosphoethanolamine (n-C12:0) + H2O -> laurate + sn-Glycero-3-phosphoethanolamine + H+ in the cytoplasm. Lysophospholipase L2 (2-acylglycerophosphoethanolamine, n-C12:0) (EC 3.1.1.5), encoded by g.30858.CDS.990 or g.30858.CDS.1523 or g.30858.CDS.1762 or g.30858.CDS.113 or g.30858.CDS.349. MetaNetX MNXR94217.
- 2-Acyl-sn-glycero-3-phosphoethanolamine (n-C14:0) + H2O -> sn-Glycero-3-phosphoethanolamine + H+ + tetradecanoate (n-C14:0) in the cytoplasm. Lysophospholipase L2 (2-acylglycerophosphoethanolamine, n-C14:0) (EC 3.1.1.5), encoded by g.30858.CDS.1762 or g.30858.CDS.990 or g.30858.CDS.1523 or g.30858.CDS.113 or g.30858.CDS.349. MetaNetX MNXR3312.
- 2-Acyl-sn-glycero-3-phosphoethanolamine (n-C14:1) + H2O -> sn-Glycero-3-phosphoethanolamine + H+ + tetradecenoate (n-C14:1) in the cytoplasm. Lysophospholipase L2 (2-acylglycerophosphoethanolamine, n-C14:1) (EC 3.1.1.5), encoded by g.30858.CDS.1762 or g.30858.CDS.990 or g.30858.CDS.1523 or g.30858.CDS.349 or g.30858.CDS.113. MetaNetX MNXR94218.
- 2-Acyl-sn-glycero-3-phosphoethanolamine (n-C16:0) + H2O -> sn-Glycero-3-phosphoethanolamine + H+ + Hexadecanoate (n-C16:0) in the cytoplasm. Lysophospholipase L2 (2-acylglycerophosphoethanolamine, n-C16:0) (EC 3.1.1.5), encoded by g.30858.CDS.1762 or g.30858.CDS.1523 or g.30858.CDS.990 or g.30858.CDS.349 or g.30858.CDS.113. MetaNetX MNXR69370.
- 2-Acyl-sn-glycero-3-phosphoethanolamine (n-C16:1) + H2O -> sn-Glycero-3-phosphoethanolamine + H+ + Hexadecenoate (n-C16:1) in the cytoplasm. Lysophospholipase L2 (2-acylglycerophosphoethanolamine, n-C16:1) (EC 3.1.1.5), encoded by g.30858.CDS.1523 or g.30858.CDS.990 or g.30858.CDS.1762 or g.30858.CDS.349 or g.30858.CDS.113. MetaNetX MNXR94219.
- 2-Acyl-sn-glycero-3-phosphoethanolamine (n-C18:0) + H2O -> sn-Glycero-3-phosphoethanolamine + H+ + octadecanoate (n-C18:0) in the cytoplasm. Lysophospholipase L2 (2-acylglycerophosphoethanolamine, n-C18:0) (EC 3.1.1.5), encoded by g.30858.CDS.1523 or g.30858.CDS.990 or g.30858.CDS.1762 or g.30858.CDS.113 or g.30858.CDS.349. MetaNetX MNXR69371.
- 2-Acyl-sn-glycero-3-phosphoethanolamine (n-C18:1) + H2O -> sn-Glycero-3-phosphoethanolamine + H+ + octadecenoate (n-C18:1) in the cytoplasm. Lysophospholipase L2 (2-acylglycerophosphoethanolamine, n-C18:1) (EC 3.1.1.5), encoded by g.30858.CDS.1523 or g.30858.CDS.990 or g.30858.CDS.1762 or g.30858.CDS.349 or g.30858.CDS.113. MetaNetX MNXR94220.
- 2-Acyl-sn-glycero-3-phosphoglycerol (n-C12:0) + H2O -> laurate + Glycerophosphoglycerol + H+ in the cytoplasm. Lysophospholipase L2 (2-acylglycerophosphoglycerol, n-C12:0) (EC 3.1.1.5), encoded by g.30858.CDS.1762 or g.30858.CDS.1523 or g.30858.CDS.990 or g.30858.CDS.113 or g.30858.CDS.349. MetaNetX MNXR94221.
- 2-Acyl-sn-glycero-3-phosphoglycerol (n-C14:0) + H2O -> Glycerophosphoglycerol + H+ + tetradecanoate (n-C14:0) in the cytoplasm. Lysophospholipase L2 (2-acylglycerophosphoglycerol, n-C14:0) (EC 3.1.1.5), encoded by g.30858.CDS.990 or g.30858.CDS.1523 or g.30858.CDS.1762 or g.30858.CDS.113 or g.30858.CDS.349. MetaNetX MNXR94222.
- 2-Acyl-sn-glycero-3-phosphoglycerol (n-C14:1) + H2O -> Glycerophosphoglycerol + H+ + tetradecenoate (n-C14:1) in the cytoplasm. Lysophospholipase L2 (2-acylglycerophosphoglycerol, n-C14:1) (EC 3.1.1.5), encoded by g.30858.CDS.1762 or g.30858.CDS.1523 or g.30858.CDS.990 or g.30858.CDS.113 or g.30858.CDS.349. MetaNetX MNXR94223.
- 2-Acyl-sn-glycero-3-phosphoglycerol (n-C16:0) + H2O -> Glycerophosphoglycerol + H+ + Hexadecanoate (n-C16:0) in the cytoplasm. Lysophospholipase L2 (2-acylglycerophosphoglycerol, n-C16:0) (EC 3.1.1.5), encoded by g.30858.CDS.1523 or g.30858.CDS.990 or g.30858.CDS.1762 or g.30858.CDS.113 or g.30858.CDS.349. MetaNetX MNXR94224.
- 2-Acyl-sn-glycero-3-phosphoglycerol (n-C16:1) + H2O -> Glycerophosphoglycerol + H+ + Hexadecenoate (n-C16:1) in the cytoplasm. Lysophospholipase L2 (2-acylglycerophosphoglycerol, n-C16:1) (EC 3.1.1.5), encoded by g.30858.CDS.1762 or g.30858.CDS.1523 or g.30858.CDS.990 or g.30858.CDS.349 or g.30858.CDS.113. MetaNetX MNXR94225.
- 2-Acyl-sn-glycero-3-phosphoglycerol (n-C18:0) + H2O -> Glycerophosphoglycerol + H+ + octadecanoate (n-C18:0) in the cytoplasm. Lysophospholipase L2 (2-acylglycerophosphoglycerol, n-C18:0) (EC 3.1.1.5), encoded by g.30858.CDS.990 or g.30858.CDS.1523 or g.30858.CDS.1762 or g.30858.CDS.113 or g.30858.CDS.349. MetaNetX MNXR94226.
- 2-Acyl-sn-glycero-3-phosphoglycerol (n-C18:1) + H2O -> Glycerophosphoglycerol + H+ + octadecenoate (n-C18:1) in the cytoplasm. Lysophospholipase L2 (2-acylglycerophosphoglycerol, n-C18:1) (EC 3.1.1.5), encoded by g.30858.CDS.1523 or g.30858.CDS.990 or g.30858.CDS.1762 or g.30858.CDS.349 or g.30858.CDS.113. MetaNetX MNXR94227.
- CTP + O-phosphonatoethanaminium(1-) + H+ -> CDP-ethanolamine(1-) + Diphosphate in the cytoplasm. Phosphoethanolamine Cytidyltransferase (EC 2.7.7.14), encoded by g.30858.CDS.1866. Rhea 24595; KEGG R02038; MetaNetX MNXR102498.